Peptide metabolism in Citrobacter amalonaticus Y19
Subsystem of AGORA2 Citrobacter amalonaticus Y19, a genome-scale metabolic model of Citrobacter amalonaticus Y19, version 2.01. It holds 18 reactions and 8 genes.

1. Hydrolysis of L-alanyl-L-aspartate (ALAASP1c), EC 3.4.11.23
   L-alanyl-L-aspartate + H2O <-> L-alanine + L-aspartate  (cytosol)
   Genes: g.240294.CDS.3341 or (g.240294.CDS.1502 or g.240294.CDS.1507) or g.240294.CDS.2987 or g.240294.CDS.1149 or g.240294.CDS.18 or g.240294.CDS.1943 or (g.240294.CDS.818 or g.240294.CDS.18)
   MetaNetX MNXR63966

2. Hydrolysis of L-alanyl-L-glutamine (ALAGLN1c), EC 3.4.11.23
   L-alanyl-L-glutamine + H2O <-> L-alanine + L-glutamine  (cytosol)
   Genes: g.240294.CDS.3341 or (g.240294.CDS.1502 or g.240294.CDS.1507) or g.240294.CDS.2987 or g.240294.CDS.1149 or g.240294.CDS.18 or g.240294.CDS.1943 or (g.240294.CDS.818 or g.240294.CDS.18)
   MetaNetX MNXR63967

3. Hydrolysis of L-alanyl-L-glutamate (ALAGLU1c), EC 3.4.11.23
   L-alanyl-L-glutamate + H2O <-> L-alanine + L-glutamate  (cytosol)
   Genes: g.240294.CDS.3341 or (g.240294.CDS.1502 or g.240294.CDS.1507) or g.240294.CDS.2987 or g.240294.CDS.1149 or g.240294.CDS.18 or g.240294.CDS.1943 or (g.240294.CDS.18 or g.240294.CDS.818)
   MetaNetX MNXR46338

4. Hydrolysis of L-alanylglycine (ALAGLY1c), EC 3.4.11.23
   L-alanylglycine + H2O <-> L-alanine + Glycine  (cytosol)
   Genes: g.240294.CDS.3341 or (g.240294.CDS.1507 or g.240294.CDS.1502) or g.240294.CDS.2987 or g.240294.CDS.1149 or g.240294.CDS.18 or g.240294.CDS.1943 or (g.240294.CDS.18 or g.240294.CDS.818)
   MetaNetX MNXR63968

5. Hydrolysis of L-alanyl-L-histidine (ALAHIS1c), EC 3.4.11.23
   L-alanyl-L-histidine + H2O <-> L-alanine + L-histidine  (cytosol)
   Genes: g.240294.CDS.3341 or (g.240294.CDS.1507 or g.240294.CDS.1502) or g.240294.CDS.2987 or g.240294.CDS.1149 or g.240294.CDS.18 or g.240294.CDS.1943 or (g.240294.CDS.818 or g.240294.CDS.18)
   MetaNetX MNXR63969

6. Hydrolysis of L-alanyl-L-leucine (ALALEU1c), EC 3.4.11.23
   L-alanyl-L-leucine + H2O <-> L-alanine + L-leucine  (cytosol)
   Genes: g.240294.CDS.3341 or (g.240294.CDS.1507 or g.240294.CDS.1502) or g.240294.CDS.2987 or g.240294.CDS.1149 or g.240294.CDS.18 or g.240294.CDS.1943 or (g.240294.CDS.818 or g.240294.CDS.18)
   MetaNetX MNXR14387

7. Hydrolysis of L-alanyl-L-threonine (ALATHR1c), EC 3.4.11.23
   L-alanyl-L-threonine + H2O <-> L-alanine + L-threonine  (cytosol)
   Genes: g.240294.CDS.3341 or (g.240294.CDS.1507 or g.240294.CDS.1502) or g.240294.CDS.2987 or g.240294.CDS.1149 or g.240294.CDS.18 or g.240294.CDS.1943 or (g.240294.CDS.818 or g.240294.CDS.18)
   MetaNetX MNXR80879

8. Hydrolysis of L-methionyl-L-alanine (METALA1c), EC 3.4.11.23
   H2O + L-methionyl-L-alanine <-> L-alanine + L-methionine  (cytosol)
   Genes: g.240294.CDS.3341 or (g.240294.CDS.1502 or g.240294.CDS.1507) or g.240294.CDS.2987 or g.240294.CDS.1149 or g.240294.CDS.18 or g.240294.CDS.1943 or (g.240294.CDS.818 or g.240294.CDS.18)
   MetaNetX MNXR80876

9. Hydrolysis of Glycyl-L-methionine (GLYMET1c), EC 3.4.11.23
   Glycyl-L-methionine + H2O <-> Glycine + L-methionine  (cytosol)
   Genes: g.240294.CDS.3341 or (g.240294.CDS.1502 or g.240294.CDS.1507) or g.240294.CDS.2987 or g.240294.CDS.1149 or g.240294.CDS.18 or g.240294.CDS.1943 or (g.240294.CDS.818 or g.240294.CDS.18)
   MetaNetX MNXR63965

10. Hydrolysis of Glycyl-L-asparagine (GLYASN1c), EC 3.4.11.23
   Glycyl-L-asparagine + H2O <-> L-asparagine + Glycine  (cytosol)
   Genes: g.240294.CDS.3341 or (g.240294.CDS.1507 or g.240294.CDS.1502) or g.240294.CDS.2987 or g.240294.CDS.1149 or g.240294.CDS.18 or g.240294.CDS.1943 or (g.240294.CDS.18 or g.240294.CDS.818)
   MetaNetX MNXR63971

11. Hydrolysis of Glycyl-L-aspartate (GLYASP1c), EC 3.4.11.23
   Glycyl-L-aspartate + H2O <-> L-aspartate + Glycine  (cytosol)
   Genes: g.240294.CDS.3341 or (g.240294.CDS.1507 or g.240294.CDS.1502) or g.240294.CDS.2987 or g.240294.CDS.1149 or g.240294.CDS.18 or g.240294.CDS.1943 or (g.240294.CDS.18 or g.240294.CDS.818)
   MetaNetX MNXR63975

12. Hydrolysis of Glycyl-L-glutamine (GLYGLN1c), EC 3.4.11.23
   Glycyl-L-glutamine + H2O <-> L-glutamine + Glycine  (cytosol)
   Genes: g.240294.CDS.3341 or (g.240294.CDS.1507 or g.240294.CDS.1502) or g.240294.CDS.2987 or g.240294.CDS.1149 or g.240294.CDS.18 or g.240294.CDS.1943 or (g.240294.CDS.18 or g.240294.CDS.818)
   MetaNetX MNXR63972

13. Hydrolysis of Glycyl-L-glutamate (GLYGLU1c), EC 3.4.11.23
   Glycyl-L-glutamate + H2O <-> L-glutamate + Glycine  (cytosol)
   Genes: g.240294.CDS.3341 or (g.240294.CDS.1507 or g.240294.CDS.1502) or g.240294.CDS.2987 or g.240294.CDS.1149 or g.240294.CDS.18 or g.240294.CDS.1943 or (g.240294.CDS.818 or g.240294.CDS.18)
   MetaNetX MNXR63973

14. Hydrolysis of Glycylleucine (GLYLEUHYDROc), EC 3.4.11.2
   Glycylleucine + H2O <-> Glycine + L-leucine  (cytosol)
   Genes: g.240294.CDS.3341 or (g.240294.CDS.1502 or g.240294.CDS.1507) or g.240294.CDS.2987 or g.240294.CDS.1149 or g.240294.CDS.18 or g.240294.CDS.1943 or (g.240294.CDS.818 or g.240294.CDS.18)
   MetaNetX MNXR100349

15. Hydrolysis of Glycylphenylalanine (GLYPHEHYc), EC 3.4.11.2
   Glycylphenylalanine + H2O <-> Glycine + L-phenylalanine  (cytosol)
   Genes: g.240294.CDS.3341 or (g.240294.CDS.1502 or g.240294.CDS.1507) or g.240294.CDS.2987 or g.240294.CDS.1149 or g.240294.CDS.18 or g.240294.CDS.1943 or (g.240294.CDS.818 or g.240294.CDS.18)
   MetaNetX MNXR100357

16. Hydrolysis of Prolylglycine (GLYPROPRO1c), EC 3.4.13.18
   Glycylproline + H2O <-> Glycine + L-proline  (cytosol)
   Genes: g.240294.CDS.3341 or (g.240294.CDS.1507 or g.240294.CDS.1502) or g.240294.CDS.2987 or g.240294.CDS.1149 or g.240294.CDS.18 or g.240294.CDS.1943 or (g.240294.CDS.818 or g.240294.CDS.18)
   MetaNetX MNXR100360

17. Hydrolysis of Glycyl-L-tyrosine (GLYTYR1c), EC 3.4.11.23
   Glycyl-L-tyrosine + H2O <-> Glycine + L-tyrosine  (cytosol)
   Genes: g.240294.CDS.3341 or (g.240294.CDS.1502 or g.240294.CDS.1507) or g.240294.CDS.2987 or g.240294.CDS.1149 or g.240294.CDS.18 or g.240294.CDS.1943 or (g.240294.CDS.18 or g.240294.CDS.818)
   MetaNetX MNXR29607

18. Gly-Cys aminopeptidase (AMPTASEGC)
   Gly-Cys + H2O -> L-cysteine + Glycine  (cytosol)
   Genes: g.240294.CDS.3341 or (g.240294.CDS.1507 or g.240294.CDS.1502) or g.240294.CDS.2987 or g.240294.CDS.1149 or g.240294.CDS.18 or g.240294.CDS.1943 or (g.240294.CDS.18 or g.240294.CDS.818)
   MetaNetX MNXR29604

Genes: g.240294.CDS.3341, g.240294.CDS.1502, g.240294.CDS.1507, g.240294.CDS.2987, g.240294.CDS.1149, g.240294.CDS.18, g.240294.CDS.1943, g.240294.CDS.818